model_thermotolerans_curado (saranicolesousa/S4WC): Tyrosine metabolism
Organism: an organism or community that the file does not name
4 reactions and 7 genes.
The model file names no subsystems; reactions are grouped by the subsystem or pathway that their identifiers have in BiGG, VMH, KEGG or MetaCyc, so a group may be only a fragment of its pathway.

- 3-(4-hydroxyphenyl)pyruvate + L-alanine zwitterion <-> pyruvate + L-tyrosine zwitterion in the cytosol. L-tyrosine:pyruvate aminotransferase (2.6.1.58), encoded by XP_002555128.1 or XP_002553813.1.
- tyraminium(1+) + H2O + dioxygen -> (4-hydroxyphenyl)acetaldehyde + hydrogen peroxide + ammonium in the cytosol. Tyramine:oxygen oxidoreductase(deaminating)(flavin-containing) (1.4.3.4|1.4.3.21|1.4.9.2), encoded by XP_002553025.1.
- (4-hydroxyphenyl)acetaldehyde + H2O + NAD(1-) -> (4-hydroxyphenyl)acetate + 2 H+ + NADH(2-) in the cytosol. 4-Hydroxyphenylacetaldehyde:NAD+ oxidoreductase (1.2.1.5|1.2.1.29|1.2.1.53), encoded by XP_002554007.1 or XP_002552753.1 or XP_002551665.1 or XP_002552921.1.
- (4-hydroxyphenyl)acetate + 2 H+ + NADPH(4-) -> (4-hydroxyphenyl)acetaldehyde + H2O + NADP(3-) in the cytosol. 4-Hydroxyphenylacetaldehyde:NADP+ oxidoreductase (1.2.1.5), encoded by XP_002554007.1 or XP_002552753.1 or XP_002551665.1 or XP_002552921.1.